Aromatic Compound degradation in an organism or community that the file does not name
Subsystem of 1174_or_mb1_mdr_rdr_dp_mb2_lib_bz_fix (JorgeAEP/JorgeEspejel_MasterThesis), a genome-scale metabolic model of an organism or community that the file does not name. It holds 9 reactions and 8 genes.
The model file names no subsystems; reactions are grouped by the subsystem or pathway that their identifiers have in BiGG, VMH, KEGG or MetaCyc, so a group may be only a fragment of its pathway.

1. Benzaldehyde dehydrogenase, EC 1.2.1.28, 1.2.1.29
   Benzaldehyde + H2O + NAD+ ⇌ Benzoate + 2 H+ + NADH  (cytosol)
   Genes: CMLODL_02127

2. Benzoate CoA ligase, EC 6.2.1.25
   ATP + Benzoate + CoA + 4 H+ → AMP + Benzoyl-CoA + Diphosphate  (cytosol)
   Genes: CMLODL_00799

3. Benzoylsuccinyl-CoA thiolase
   CoA + 4 H+ + O-Succinylbenzoyl-CoA ⇌ Benzoyl-CoA + Succinyl-CoA  (cytosol)
   Genes: CMLODL_05104

4. Benzylsuccinate CoA-transferase, EC 2.8.3.15
   Benzylsuccinate + Succinyl-CoA ⇌ Benzylsuccinyl-CoA + Succinate  (cytosol)
   Genes: CMLODL_04452 and CMLODL_04453

5. Succinyl:4-hydroxybenzoate CoA transferase
   4-Hydroxybenzoate + Succinyl-CoA ⇌ 4 hydroxybenoyl CoA + Succinate  (cytosol)

6. Phenylitaconyl-CoA hydratase, EC 4.2.1.-
   H2O + E-Phenylitaconyl-CoA ⇌ (Hydroxymethylphenyl)succinyl-CoA  (cytosol)
   Genes: CMLODL_04451

7. 2-[hydroxy(phenyl)methyl]-succinyl-CoA dehydrogenase
   (Hydroxymethylphenyl)succinyl-CoA + NAD+ ⇌ H+ + NADH + O-Succinylbenzoyl-CoA  (cytosol)
   Genes: CMLODL_04537

8. 4-hydroxybenzaldehyde dehydrogenase, EC 1.2.1.28, 1.2.1.64
   4-Hydroxybenzaldehyde + H2O + NAD+ ⇌ 4-Hydroxybenzoate + 2 H+ + NADH  (cytosol)
   Genes: CMLODL_02127 or CMLODL_04366

9. 4-hydroxybenzoate--coenzyme A ligase, EC 6.2.1.27
   4-Hydroxybenzoate + ATP + CoA → 4 hydroxybenoyl CoA + AMP + Diphosphate  (cytosol)
   Genes: CMLODL_00799